Reactions with no subsystem in Escherichia coli 2846750
Subsystem of AGORA2 Escherichia coli 2846750, a genome-scale metabolic model of Escherichia coli 2846750, version 2.01. It holds 35 reactions and 18 genes.

reaction | equation | compartment | EC | gene rule | PMID
ATP synthase (four protons for one ATP), periplasmatic | ADP [cytosol] + 4 H+ [periplasm] + phosphate [cytosol] -> ATP [cytosol] + H2O [cytosol] + 3 H+ [cytosol] | several | - | - | -
cytochrome oxidase bd (ubiquinol-8: 2 protons), periplasmatic | 2 H+ [cytosol] + 0.5 O2 [cytosol] + Ubiquinol-8 [cytosol] -> H2O [cytosol] + 2 H+ [periplasm] + Ubiquinone-8 [cytosol] | several | - | - | -
formate dehydrogenase (quinone-8: 2 protons), periplasmatic | Formate [cytosol] + 3 H+ [cytosol] + Ubiquinone-8 [cytosol] -> CO2 [cytosol] + 2 H+ [periplasm] + Ubiquinol-8 [cytosol] | several | - | - | -
Fe2 NAD oxidoreductase | 2 Fe2+ + H+ + NAD+ <-> 2 Fe3+ + NADH | cytosol | - | EC2846750_RS03970 | -
bio1 | 0.0079397 10-Formyltetrahydrofolate + 0.0079397 2-Demethylmenaquinone 8 + 0.0079397 5-Methyltetrahydrofolate + 0.0079397 acyl carrier protein + 0.0018061 Peptidoglycan polymer (n subunits) + 0.0079397 Adenosylcobalamin + 0.26756 L-alanine + 0.0079397 S-Adenosyl-L-methionine + 0.1934 L-arginine + 0.14833 L-asparagine + 0.14833 L-aspartate + 41.2914 ATP + 0.0079397 calcium(2+) + 0.0079397 Chloride + 0.0085871 cardiolipin (tetraoctadecanoyl, n-C18:0) + 0.0085871 cardiolipin (14-methyl-hexadecanoyl, anteiso-C17) + 0.0085871 cardiolipin (15-methyl-hexadecanoyl, iso-C17) + 0.0079397 CoA + 0.0079397 Co2+ + 0.025039 core oligosaccharide lipid A + 0.026124 CTP + 0.0079397 Cu2+ + 0.056954 L-cysteine + 0.013275 dATP + 0.013598 dCTP + 0.013598 dGTP + DNA replication + 0.013275 dTTP + 0.0079397 FAD + 0.0079397 Fe2+ + 0.0079397 Fe3+ + 0.261 L-glutamine + 0.261 L-glutamate + 0.40933 Glycine + 0.0079397 Reduced glutathione + 0.042403 GTP + 41.257 H+ + 0.081948 L-histidine + 0.27043 L-isoleucine + 0.0079397 potassium + 0.02504 KDO(2)-lipid IV(A) with laurate + 0.34746 L-leucine + 0.3237 L-lysine + 0.1135 L-methionine + 0.0079397 magnesium + 0.0079397 Mn2+ + 0.0079397 Menaquinone 8 + 0.0079397 NAD+ + 0.0079397 NADP+ + 0.0085871 phosphatidylethanolamine (dioctadecanoyl, n-C18:0) + 0.0085871 Phosphatidylethanolamine (14-methyl-hexadecanoyl, anteiso-C17) + 0.0085871 Phosphatidylethanolamine (15-methyl-hexadecanoyl, iso-C17) + 0.0085871 Phosphatidylglycerol (dioctadecanoyl, n-C18:0) + 0.0085871 Phosphatidylglycerol (14-methyl-hexadecanoyl, anteiso-C17) + 0.0085871 Phosphatidylglycerol (15-methyl-hexadecanoyl, iso-C17) + 0.17619 L-phenylalanine + 0.0079397 Protoheme + 0.16103 L-proline + Protein biosynthesis + 0.0079397 Putrescine + 0.0079397 Pyridoxal 5-phosphate + 0.0079397 Ubiquinone-8 + 0.0079397 Riboflavin + RNA transcription + 0.21675 L-serine + 0.0079397 Siroheme + 0.0079397 sulfate + 0.0079397 Spermidine + 0.0079397 5,6,7,8-Tetrahydrofolate + 0.0079397 Thiamine diphosphate + 0.18684 L-threonine + 0.054496 L-tryptophan + 0.11104 L-tyrosine + 0.0018061 Undecaprenyl diphosphate + 0.028225 UTP + 0.30772 L-valine + 0.0079397 Zinc -> 0.0072242 Peptidoglycan polymer (n-1 subunits) + 41.257 ADP + 0.0079397 apoprotein + Produced biomass + 0.0079397 Cobinamide + 0.0079397 5,6-Dimethylbenzimidazole + 45.354 H2O + 41.2491 phosphate + 0.18489 Diphosphate | cytosol | - | - | -
flavin reductase (NAD) | H+ + NADH + Riboflavin -> NAD+ + Reduced riboflavin | cytosol | 1.5.1.36, 1.5.1.41 | EC2846750_RS02655 | -
frdo | Reduced ferredoxin + NADP+ -> Oxidized ferredoxin + H+ + NADPH | cytosol | 1.18.1.2 | WP_000796332.1 or WP_001287026.1 or EC2846750_RS21775 | -
hydrogen:ferredoxin oxidoreductase | Reduced ferredoxin -> Oxidized ferredoxin + Hydrogen | cytosol | 1.12.7.2 | - | -
hydrogenase (ubiquinone-8: 2 protons), periplasmatic | Hydrogen [cytosol] + 2 H+ [cytosol] + Ubiquinone-8 [cytosol] -> 2 H+ [periplasm] + Ubiquinol-8 [cytosol] | several | - | - | -
Hydrogenase (menaquinone8: 2 protons), periplasmatic | Hydrogen [cytosol] + 2 H+ [cytosol] + Menaquinone 8 [cytosol] -> 2 H+ [periplasm] + Menaquinol 8 [cytosol] | several | - | - | -
Cytochrome oxidase, proton pump (Menaquinol), periplasmatic | 4 H+ [cytosol] + Menaquinol 8 [cytosol] + 0.5 O2 [cytosol] -> H2O [cytosol] + 4 H+ [periplasm] + Menaquinone 8 [cytosol] | several | - | - | -
NADH dehydrogenase (menaquinone-8 & 0 protons) | H+ + Menaquinone 8 + NADH -> Menaquinol 8 + NAD+ | cytosol | 1.6.5.3 | WP_004096494.1 or WP_000211045.1 or EC2846750_RS05630 | -
cytochrome oxidase bd (menaquinol-8: 2 protons), periplasmatic | 2 H+ [cytosol] + Menaquinol 8 [cytosol] + 0.5 O2 [cytosol] -> H2O [cytosol] + 2 H+ [periplasm] + Menaquinone 8 [cytosol] | several | - | - | -
Dimethyl sulfoxide reductase (Menaquinol 8) | Dimethyl sulfoxide + Menaquinol 8 -> Dimethyl sulfide + H2O + Menaquinone 8 | cytosol | 1.8.5.3 | EC2846750_RS04395 and EC2846750_RS04400 and EC2846750_RS04390 | -
Dimethyl sulfoxide reductase (Menaquinol), periplasmatic | Dimethyl sulfoxide [periplasm] + Menaquinol 8 [cytosol] -> Dimethyl sulfide [periplasm] + H2O [periplasm] + Menaquinone 8 [cytosol] | several | - | - | -
Ammonia-forming cytochrome c nitrite reductase, periplasmic (Menaquinol), periplasmatic | 2 H+ [periplasm] + 3 Menaquinol 8 [cytosol] + Nitrite [periplasm] -> 2 H2O [periplasm] + 3 Menaquinone 8 [cytosol] + Ammonium [periplasm] | several | - | - | -
Nitrate reductase (Menaquinol-8), periplasmatic | 2 H+ [cytosol] + Menaquinol 8 [cytosol] + Nitrate [cytosol] -> H2O [cytosol] + 2 H+ [periplasm] + Menaquinone 8 [cytosol] + Nitrite [cytosol] | several | - | - | -
nitrite Reductase (NADH) | 5 H+ + 3 NADH + Nitrite -> 2 H2O + 3 NAD+ + Ammonium | cytosol | 1.7.1.15 | 1116126.3.3609_49.peg | -
Nitrite reductase (NADP) | 5 H+ + 3 NADPH + Nitrite -> 2 H2O + 3 NADP+ + Ammonium | cytosol | 1.7.1.4 | 1116126.3.3609_49.peg | -
Cytochrome c nitrite reductase | 6 Ferricytochrome c + 2 H2O + Ammonium <-> 6 Ferrocytochrome C + 8 H+ + Nitrite | cytosol | 1.7.2.2 | EC2846750_RS22565 | -
Respiratory nitrate reductase, periplasmic (Menaquinol), periplasmatic | Menaquinol 8 [cytosol] + Nitrate [periplasm] -> H2O [periplasm] + Menaquinone 8 [cytosol] + Nitrite [periplasm] | several | - | - | -
Ammonia-forming cytochrome c nitrite reductase, periplasmic (Ubiquinol), periplasmatic | 2 H+ [periplasm] + Nitrite [periplasm] + 3 Ubiquinol-8 [cytosol] -> 2 H2O [periplasm] + Ammonium [periplasm] + 3 Ubiquinone-8 [cytosol] | several | - | - | -
Trimethylamine N-oxide reductase (menaquinol 8) | H+ + Menaquinol 8 + Trimethylamine N-oxide -> H2O + Menaquinone 8 + trimethylamine | cytosol | 1.6.6.9 | EC2846750_RS04390 and EC2846750_RS04395 and EC2846750_RS04400 | -
Trimethylamine N-oxide reductase menaquinol 8 (extracellular) irreversible, periplasmatic | H+ [periplasm] + Menaquinol 8 [cytosol] + Trimethylamine N-oxide [periplasm] -> H2O [periplasm] + Menaquinone 8 [cytosol] + trimethylamine [periplasm] | several | - | - | -
Trimethylamine N-oxide reductase demethylmenaquinol 8 (extracellular), periplasmatic | 2-Demethylmenaquinol 8 [cytosol] + H+ [periplasm] + Trimethylamine N-oxide [periplasm] <-> 2-Demethylmenaquinone 8 [cytosol] + H2O [periplasm] + trimethylamine [periplasm] | several | - | - | -
Hydrogenase (Demethylmenaquinone-8: 2 protons) | 2-Demethylmenaquinone 8 + Hydrogen -> 2-Demethylmenaquinol 8 | cytosol | 1.12.99.6 | (EC2846750_RS16415 or EC2846750_RS04885) and (EC2846750_RS16430 or EC2846750_RS04880) | -
Dimethyl sulfoxide reductase (Demethylmenaquinol 8) | 2-Demethylmenaquinol 8 + Dimethyl sulfoxide -> 2-Demethylmenaquinone 8 + Dimethyl sulfide + H2O | cytosol | 1.8.5.3 | EC2846750_RS04390 and EC2846750_RS04395 and EC2846750_RS04400 | -
NADH dehydrogenase (demethylmenaquinone-8 & 0 protons) | 2-Demethylmenaquinone 8 + H+ + NADH -> 2-Demethylmenaquinol 8 + NAD+ | cytosol | 1.6.5.3 | WP_004096494.1 or WP_000211045.1 or EC2846750_RS05630 | -
Dimethyl sulfoxide reductase (2-demethylmenaquinone), periplasmatic | 2-Demethylmenaquinol 8 [cytosol] + Dimethyl sulfoxide [periplasm] -> 2-Demethylmenaquinone 8 [cytosol] + Dimethyl sulfide [periplasm] + H2O [periplasm] | several | - | - | -
Trimethylamine N-oxide reductase (demethylmenaquinol 8) | 2-Demethylmenaquinol 8 + H+ + Trimethylamine N-oxide -> 2-Demethylmenaquinone 8 + H2O + trimethylamine | cytosol | 1.6.6.9 | EC2846750_RS04390 and EC2846750_RS04400 and EC2846750_RS04395 | -
NADH dehydrogenase (ubiquinone-8 ) | H+ + NADH + Ubiquinone-8 -> NAD+ + Ubiquinol-8 | cytosol | 1.6.5.3 | EC2846750_RS05630 or WP_000211045.1 or WP_004096494.1 | -
NADH dehydrogenase (ubiquinone-8 & 3.5 protons), periplasmatic | 4.5 H+ [cytosol] + NADH [cytosol] + Ubiquinone-8 [cytosol] -> 3.5 H+ [periplasm] + NAD+ [cytosol] + Ubiquinol-8 [cytosol] | several | - | - | -
Nitrate reductase (Ubiquinol-8), periplasmatic | 2 H+ [cytosol] + Nitrate [cytosol] + Ubiquinol-8 [cytosol] -> H2O [cytosol] + 2 H+ [periplasm] + Nitrite [cytosol] + Ubiquinone-8 [cytosol] | several | - | - | -
Respiratory nitrate reductase, periplasmic (Ubiquinol), periplasmatic | Nitrate [periplasm] + Ubiquinol-8 [cytosol] -> H2O [periplasm] + Nitrite [periplasm] + Ubiquinone-8 [cytosol] | several | - | - | -
sn-glycerol 3-phosphate:quinone oxidoreductase | Glycerol 3-phosphate + Chinone <-> Dihydroxyacetone phosphate + Hydroquinone | cytosol | - | WP_000448133.1 | -

Genes: EC2846750_RS04395, EC2846750_RS04400, EC2846750_RS04390, EC2846750_RS03970, EC2846750_RS02655, WP_000796332.1, WP_001287026.1, EC2846750_RS21775, EC2846750_RS16415, EC2846750_RS04885, EC2846750_RS16430, EC2846750_RS04880, WP_004096494.1, WP_000211045.1, EC2846750_RS05630, 1116126.3.3609_49.peg, EC2846750_RS22565, WP_000448133.1